beta-Alanine metabolism in Mycobacterium bovis (strain BCG / Tokyo 172 / ATCC 35737 / TMC 1019)
Subsystem of Path2Models BMID000000141643, a genome-scale metabolic model of Mycobacterium bovis (strain BCG / Tokyo 172 / ATCC 35737 / TMC 1019). It holds 12 reactions and 43 genes.
The model assigns no subsystems; reactions are grouped by the KEGG pathway of their KEGG reaction, so a group may be only a fragment of its pathway. Arrows are two-way because the pipeline did not curate directions.

1. 4-aminobutanal:NAD+ 1-oxidoreductase, EC 1.2.1.-, 1.2.1.19, 1.2.1.3
   H2O + 4-ammoniobutanal + NAD(+) <=> 2 H(+) + NADH(2-) + 4-aminobutanoate  (intracellular)
   Genes: JTY_0153 or JTY_0228 or JTY_0468 or JTY_0790 or JTY_3318

2. 3-Oxopropanoate:NAD+ oxidoreductase (decarboxylating, CoA-acetylating), EC 1.2.1.-, 1.2.1.18, 1.2.1.27
   CoA + 3-oxopropanoate + NAD(+) <=> NADH(2-) + CO(2) + acetyl-CoA(4-)  (intracellular)
   Genes: JTY_0774

3. 3-Oxopropanoate:NADP+ oxidoreductase (decarboxylating, CoA-acetylating), EC 1.2.1.-, 1.2.1.18
   CO(2) + acetyl-CoA(4-) + NADPH <=> CoA + 3-oxopropanoate + NADP(+)  (intracellular)
   Genes: JTY_0774

4. beta-alanine:2-oxoglutarate aminotransferase, EC 2.6.1.19, 2.6.1.55
   3-oxopropanoate + L-glutamate <=> beta-alanine zwitterion + 2-oxoglutarate  (intracellular)
   Genes: JTY_2606 or MetaCyc_GHDN_2638_MONOMER

5. (R)-Pantoate:beta-alanine ligase (AMP-forming), EC 6.3.2.1
   H(+) + diphosphate(3-) + AMP + (R)-pantothenate <=> beta-alanine zwitterion + ATP + (R)-pantoate  (intracellular)
   Genes: JTY_3667 or MetaCyc_GHDN_3704_MONOMER

6. L-aspartate 1-carboxy-lyase (beta-alanine-forming), EC 4.1.1.11, 4.1.1.15
   H(+) + L-aspartate(1-) <=> CO(2) + beta-alanine zwitterion  (intracellular)
   Genes: JTY_3498 or JTY_3666 or MetaCyc_GHDN_3703_MONOMER

7. 3-aminopropanal:NAD+ oxidoreductase, EC 1.2.1.-, 1.2.1.19, 1.2.1.3, 1.2.1.5, 1.2.1.8
   H2O + 3-ammoniopropanal + NAD(+) <=> 2 H(+) + NADH(2-) + beta-alanine zwitterion  (intracellular)
   Genes: JTY_0153 or JTY_0228 or JTY_0468 or JTY_0790 or JTY_3318

8. L-Alanine:3-oxopropanoate aminotransferase, EC 2.6.1.18
   3-oxopropanoate + L-alanine zwitterion <=> beta-alanine zwitterion + pyruvate  (intracellular)
   Genes: JTY_2606

9. S-adenosylmethioninamine:spermidine 3-aminopropyltransferase, EC 2.5.1.16, 2.5.1.22
   H(+) + 5'-S-methyl-5'-thioadenosine + spermine(4+) <=> spermidine(3+) + S-adenosylmethioninaminium  (intracellular)
   Genes: JTY_2619

10. Propanoyl-CoA:(acceptor) 2,3-oxidoreductase, EC 1.3.8.7, 1.3.99.3
   H(+) + propionyl-CoA(4-) + FAD <=> H(+) + FADH2 + acryloyl-CoA(4-)  (intracellular)
   Genes: JTY_0135 or JTY_0160 or JTY_0237 or JTY_1000 or JTY_3158

11. 3-Hydroxypropionyl-CoA hydro-lyase, EC 4.2.1.116, 4.2.1.17
   H2O + acryloyl-CoA(4-) <=> 3-hydroxypropanoyl-CoA(4-)  (intracellular)
   Genes: JTY_0465 or JTY_0649 or JTY_0692 or JTY_0694 or JTY_0882 or JTY_0927 or JTY_0996 or JTY_1101 or JTY_1102 or JTY_1176 or JTY_1177 or JTY_1508 or JTY_1958 or JTY_2498 or JTY_2686 or JTY_2845 or JTY_3058 or JTY_3445 or JTY_3580 or JTY_3615 or JTY_3838

12. R03158, EC 3.1.2.4
   H(+) + CoA + 3-hydroxypropanoate <=> 3-hydroxypropanoyl-CoA(4-) + H2O  (intracellular)
   Genes: JTY_0874 or JTY_1576 or JTY_3576

Genes: JTY_0153, JTY_0228, JTY_0468, JTY_0790, JTY_3318, JTY_2619, JTY_0135, JTY_0160, JTY_0237, JTY_1000, JTY_3158, JTY_0465, JTY_0649, JTY_0692, JTY_0694, JTY_0882, JTY_0927, JTY_0996, JTY_1101, JTY_1102, JTY_1176, JTY_1177, JTY_1508, JTY_1958, JTY_2498, JTY_2686, JTY_2845, JTY_3058, JTY_3445, JTY_3580, JTY_3615, JTY_3838, JTY_0774, JTY_2606, MetaCyc_GHDN_2638_MONOMER, JTY_3667, MetaCyc_GHDN_3704_MONOMER, JTY_3498, JTY_3666, MetaCyc_GHDN_3703_MONOMER, JTY_0874, JTY_1576, JTY_3576